Phosphatidylcholine Biosynthesis PC(14:1(9Z)/18:2(9Z,12Z)) (SMP0014253, PW015124)

Organism: Homo sapiens
Category: Metabolite Pathway / Metabolic

Summary
Phosphatidylcholines (PC) are a class of phospholipids that incorporate a phosphocholine headgroup into a diacylglycerol backbone. They are the most abundant phospholipid in eukaryotic cell membranes and has both structural and signalling roles. In eukaryotes, there exist two phosphatidylcholine biosynthesis pathways: the Kennedy pathway and the methylation pathway. The Kennedy pathway begins with the direct phosphorylation of free choline into phosphocholine followed by conversion into CDP-choline and subsequently phosphatidylcholine. It is the major synthesis route in animals. The methylation pathway involves the 3 successive methylations of phosphatidylethanolamine to form phosphatidylcholine. The first reaction of the Kennedy pathway involves the cytosol-localized enzyme choline/ethanolamine kinase catalyzing the conversion of choline into phosphocholine. Second, choline-phosphate cytidylyltransferase, localized to the endoplasmic reticulum membrane, catalyzes the conversion of phosphocholine to CDP-choline. Last, choline/ethanolaminephosphotransferase catalyzes phosphatidylcholine biosynthesis from CDP-choline. It requires either magnesium or manganese ions as cofactors. A parallel Kennedy pathway forms phosphatidylethanolamine from ethanolamine - the only difference being a different enzyme, ethanolamine-phosphate cytidylyltransferase, catalyzing the second step. Phosphatidylethanolamine is also synthesized from phosphatidylserine in the mitochondrial membrane by phosphatidylserine decarboxylase. Phosphatidylethanolamine funnels into the methylation pathway in which phosphatidylethanolamine N-methyltransferase (PEMT) then catalyzes three sequential N-methylation steps to convert phosphatidylethanolamine to phosphatidylcholine. PEMT uses S-adenosyl-L-methionine as a methyl donor.

Reactions
1. Ethanolamine + Adenosine triphosphate => Adenosine diphosphate + Hydrogen Ion + O-Phosphoethanolamine; catalyst: Choline kinase alpha (CHKA); EC 2.7.1.82
2. Cytidine triphosphate + O-Phosphoethanolamine => CDP-Ethanolamine + Pyrophosphate; catalyst: Ethanolamine-phosphate cytidylyltransferase (PCYT2); EC 2.7.7.14
3. CDP-Ethanolamine + DG(14:1(9Z)/18:2(9Z,12Z)/0:0) => Cytidine monophosphate + PE(14:1(9Z)/18:2(9Z,12Z)); catalyst: Choline/ethanolaminephosphotransferase 1 (CEPT1)
4. PE(14:1(9Z)/18:2(9Z,12Z)) + S-Adenosylmethionine => S-Adenosylhomocysteine + PE-NMe(14:1(9Z)/18:2(9Z,12Z)); catalyst: Phosphatidylethanolamine N-methyltransferase (PEMT)
5. PE-NMe(14:1(9Z)/18:2(9Z,12Z)) + S-Adenosylmethionine => PE-NMe2(14:1(9Z)/18:2(9Z,12Z)) + S-Adenosylhomocysteine; catalyst: Phosphatidylethanolamine N-methyltransferase (PEMT); EC 2.1.1.71
6. PE-NMe2(14:1(9Z)/18:2(9Z,12Z)) + S-Adenosylmethionine => S-Adenosylhomocysteine + PC(14:1(9Z)/18:2(9Z,12Z)); catalyst: Phosphatidylethanolamine N-methyltransferase (PEMT); EC 2.1.1.71
7. Choline + Adenosine triphosphate => Adenosine diphosphate + Phosphorylcholine; catalyst: Choline kinase alpha (CHKA)
8. Cytidine triphosphate + Phosphorylcholine => CDP-Choline + Pyrophosphate; catalyst: Choline-phosphate cytidylyltransferase A (PCYT1A); EC 2.7.7.15
9. CDP-Choline + DG(14:1(9Z)/18:2(9Z,12Z)/0:0) => Cytidine monophosphate + Hydrogen Ion + PC(14:1(9Z)/18:2(9Z,12Z)); catalyst: Choline/ethanolaminephosphotransferase 1 (CEPT1)
10. PS(14:1(9Z)/18:2(9Z,12Z)) => Carbon dioxide + PE(14:1(9Z)/18:2(9Z,12Z)); catalyst: Phosphatidylserine decarboxylase proenzyme (PISD)

Proteins
Phosphatidylethanolamine N-methyltransferase (PEMT, Q9UBM1); Phosphatidylserine decarboxylase proenzyme (PISD, Q9UG56); Ethanolamine-phosphate cytidylyltransferase (PCYT2, Q99447); Choline/ethanolaminephosphotransferase 1 (CEPT1, Q9Y6K0); Choline kinase alpha (CHKA, P35790); Choline-phosphate cytidylyltransferase A (PCYT1A, P49585)

Metabolites
Adenosine diphosphate; Adenosine triphosphate; CDP-Choline; CDP-Ethanolamine; Carbon dioxide; Choline; Cytidine monophosphate; Cytidine triphosphate; DG(14:1(9Z)/18:2(9Z,12Z)/0:0); Ethanolamine; Hydrogen Ion; O-Phosphoethanolamine; PC(14:1(9Z)/18:2(9Z,12Z)); PE(14:1(9Z)/18:2(9Z,12Z)); PE-NMe(14:1(9Z)/18:2(9Z,12Z)); PE-NMe2(14:1(9Z)/18:2(9Z,12Z)); PS(14:1(9Z)/18:2(9Z,12Z)); Phosphorylcholine; Pyrophosphate; S-Adenosylhomocysteine; S-Adenosylmethionine

References
PMID 19915674, PMID 22791820, PMID 10893425, PMID 24387990, PMID 24387991, PMID 7918629, PMID 9083101, PMID 14702039